One subsystem of 1120941.3 (emmamglass/ProbioticsAndWomensHealth), a genome-scale metabolic model of Actinomyces dentalis DSM 19115: 10 reactions and 9 genes.
The model file names no subsystems; reactions are grouped by the subsystem or pathway that their identifiers have in BiGG, VMH, KEGG or MetaCyc, so a group may be only a fragment of its pathway.
Identifiers like actz:CWT12_06820 are KEGG genes, often of other species, which seem to stand in for this genome's matching genes.

- ATP + 4-Methyl-5--2-hydroxyethyl-thiazole ⇌ ADP + 4-Methyl-5--2-phosphoethyl-thiazole + H+ in the cytosol. Hydroxyethylthiazole Kinase (EC 2.7.1.50), encoded by actz:CWT12_06820.
- H+ + 4-Methyl-5--2-phosphoethyl-thiazole + 4-Amino-2-methyl-5-diphosphomethylpyrimidine ⇌ PPi + Thiamine phosphate in the cytosol. Tmp-Ppase (EC 2.5.1.3), encoded by avc:NCTC10951_00565.
- Thiamine phosphate + ATP → ADP + TPP in the cytosol. ATP:thiamin-phosphate phosphotransferase (EC 2.7.4.16), encoded by acq:AM609_04655.
- H2O + TPP ⇌ Phosphate + H+ + Thiamine phosphate in the cytosol. Thiamin Diphosphate Phosphohydrolase (EC 3.6.1.15), encoded by psuu:Psuf_007680 or acq:AM609_09670.
- H2O + Thiamine phosphate → Thiamin + Phosphate + H+ in the cytosol. Rxnqt-4191.D (EC 3.1.3.-, 3.1.3.100, 3.1.3.2), encoded by psuu:Psuf_007680 or acq:AM609_09670.
- ATP + Thiamin ⇌ AMP + TPP + H+ in the cytosol. Thiamine Pyrophosphokinase (EC 2.7.6.2), encoded by atm:ANT_06690.
- Toxopyrimidine + ATP ⇌ ADP + H+ + 4-Amino-5-phosphomethyl-2-methylpyrimidine in the cytosol. Hydroxymethylpyrimidine Kinase (Phosphorylating) (EC 2.7.1.49), encoded by avc:NCTC10951_00566.
- 4-Amino-5-phosphomethyl-2-methylpyrimidine + ATP ⇌ 4-Amino-2-methyl-5-diphosphomethylpyrimidine + ADP in the cytosol. Hydroxymethylpyrimidine Phosphokinase (EC 2.7.4.7), encoded by avc:NCTC10951_00566.
- Toxopyrimidine + 4-Methyl-5--2-hydroxyethyl-thiazole → H2O + Thiamin in the cytosol. Thiamin Hydrolase (EC 3.5.99.2), encoded by paus:NCTC13651_02140.
- Pyruvate + H+ + Glyceraldehyde3-phosphate → CO2 + 1-deoxy-D-xylulose5-phosphate in the cytosol. 1-Deoxy-D-Xylulose-5-Phosphate Synthase (EC 2.2.1.7), encoded by acq:AM609_07270.

Genes: actz:CWT12_06820, acq:AM609_04655, psuu:Psuf_007680, acq:AM609_09670, avc:NCTC10951_00566, avc:NCTC10951_00565, paus:NCTC13651_02140, acq:AM609_07270, atm:ANT_06690

Subsystem: Thiamine metabolism